photosynthetic 3-hydroxybutanoate biosynthesis (engineered) in an organism or community that the file does not name
Subsystem of output_orthofinder_from_sf301 (PaulineGHG/aucomana), a genome-scale metabolic model of an organism or community that the file does not name. It holds 4 reactions and 6 genes.

- 2-phospho-D-glycerate ⇌ H2O + phosphoenolpyruvate in the cytosol. enolase, encoded by ECIAI1_2887.
- H+ + phosphoenolpyruvate + ADP → ATP + pyruvate in the cytosol. pyruvate kinase I, encoded by (ECIAI1_1927) or (ECIAI1_1728).
- pyruvate + CoA + NAD+ → acetyl-CoA + CO2 + NADH in the cytosol. pyruvate dehydrogenase (d, encoded by (ECIAI1_0113) or (ECIAI1_0112).
- 2-phospho-D-glycerate ⇌ 3-phospho-D-glycerate in the cytosol. putative 2,3-bisphosphoglycerate-independent phosphoglycerate mutase, encoded by ECIAI1_3785.